# phospholipid biosynthesis CL(15:0cyclo/15:0cyclo/19:0cycv8c/14:0) (PW001087)

Organism: Escherichia coli K-12 MG1655
Source: ECMDB

## Proteins
1-acyl-sn-glycerol-3-phosphate acyltransferase (plsC, b3018, P26647); Acyl carrier protein (acpP, b1094, P0A6A8); CDP-diacylglycerol--glycerol-3-phosphate 3-phosphatidyltransferase (pgsA, b1912, P0ABF8); CDP-diacylglycerol--serine O-phosphatidyltransferase (pssA, b2585, P23830); Cardiolipin synthase C (clsC, b1046, P75919); Glycerol-3-phosphate acyltransferase (plsB, b4041, P0A7A7); Glycerol-3-phosphate dehydrogenase [NAD(P)+] (gpsA, b3608, P0A6S7); Phosphatidate cytidylyltransferase (cdsA, b0175, P0ABG1); Phosphatidylglycerophosphatase A (pgpA, b0418, P18200); Phosphatidylglycerophosphatase B (pgpB, b1278, P0A924); Phosphatidylserine decarboxylase proenzyme (psd, b4160, P0A8K1)

## Metabolites
CDP-DG(19:1(9Z)/18:1(9Z)); CL(15:0cyclo/15:0cyclo/19:0cycv8c/14:0); Carbon dioxide; Coenzyme A; Cytidine monophosphate; Cytidine triphosphate; DG(19:1(9Z)/18:1(9Z)/0:0); Dihydroxyacetone phosphate; Ethanolamine; Glycerol 3-phosphate; Hydrogen ion; L-Serine; LPA(18:1(9Z)/0:0); NADP; NADPH; Octadecenoyl-CoA (N-C18:1CoA); PE(19:iso/15:0cyclo); PG(15:0/14:0(3-OH)); PG(15:0cyclo/14:0(3-OH)); PGP(14:0/14:0); PGP(18:1(9Z)/18:1(9Z)); PS(19:iso/15:0cyclo); PS(19:iso/18:1(9Z)); Phosphate; Pyrophosphate; Stearoyl-CoA; Water

## Reactions of these enzymes among the pathway's metabolites
1. Dihydroxyacetone phosphate + Hydrogen Ion + NADPH => NADP + Glycerol 3-phosphate; enzyme: Glycerol-3-phosphate dehydrogenase [NAD(P)+] (gpsA)
2. DG(19:1(9Z)/18:1(9Z)/0:0) + Hydrogen Ion + Cytidine triphosphate => Pyrophosphate + CDP-DG(19:1(9Z)/18:1(9Z)); enzyme: Phosphatidate cytidylyltransferase (cdsA)
3. CDP-DG(19:1(9Z)/18:1(9Z)) + Glycerol 3-phosphate => Hydrogen Ion + Cytidine monophosphate + PGP(18:1(9Z)/18:1(9Z)); enzyme: CDP-diacylglycerol--glycerol-3-phosphate 3-phosphatidyltransferase (pgsA)
4. CDP-DG(19:1(9Z)/18:1(9Z)) + Glycerol 3-phosphate => PGP(14:0/14:0) + Cytidine monophosphate + Hydrogen Ion; enzyme: CDP-diacylglycerol--glycerol-3-phosphate 3-phosphatidyltransferase (pgsA)
5. Water + PGP(14:0/14:0) => Phosphate + PG(15:0/14:0(3-OH)); enzyme: Phosphatidylglycerophosphatase A (pgpA), Phosphatidylglycerophosphatase B (pgpB)